# Cardiolipin Biosynthesis CL(10:0/14:0/i-17:0/24:0) (SMP0177735)

Organism: Homo sapiens
Category: Metabolic

## Description
Cardiolipin (CL) is an important component of the inner mitochondrial membrane where it constitutes about 20% of the total lipid composition. It is essential for the optimal function of numerous enzymes that are involved in mitochondrial energy metabolism (Wikipedia). Cardiolipin biosynthesis occurs mainly in the mitochondria, but there also exists an alternative synthesis route for CDP-diacylglycerol that takes place in the endoplasmic reticulum. This second route may supplement this pathway. All membrane-localized enzymes are coloured dark green in the image. First, dihydroxyacetone phosphate (or glycerone phosphate) from glycolysis is used by the cytosolic enzyme glycerol-3-phosphate dehydrogenase [NAD(+)] to synthesize sn-glycerol 3-phosphate. Second, the mitochondrial outer membrane enzyme glycerol-3-phosphate acyltransferase esterifies an acyl-group to the sn-1 position of sn-glycerol 3-phosphate to form 1-acyl-sn-glycerol 3-phosphate (lysophosphatidic acid or LPA). Third, the enzyme 1-acyl-sn-glycerol-3-phosphate acyltransferase converts LPA into phosphatidic acid (PA or 1,2-diacyl-sn-glycerol 3-phosphate) by esterifying an acyl-group to the sn-2 position of the glycerol backbone. PA is then transferred to the inner mitochondrial membrane to continue cardiolipin synthesis. Fourth, magnesium-dependent phosphatidate cytidylyltransferase catalyzes the conversion of PA into CDP-diacylglycerol. Fifth, CDP-diacylglycerol--glycerol-3-phosphate 3-phosphatidyltransferase synthesizes phosphatidylglycerophosphate (PGP). Sixth, phosphatidylglycerophosphatase and protein-tyrosine phosphatase dephosphorylates PGP to form phosphatidylglycerol (PG). Last, cardiolipin synthase catalyzes the synthesis of cardiolipin by transferring a phosphatidyl group from a second CDP-diacylglycerol to PG. It requires a divalent metal cation cofactor.

## References
PMID 16678169, PMID 21173190, PMID 22409430, PMID 18238778, PMID 16460752, PMID 24549054, PMID 7772607, PMID 14702039, PMID 17974005